One subsystem of NparisiiERTm3 (maureencarey/paradigm), a genome-scale metabolic model of an organism or community that the file does not name: 4 reactions and 3 genes.
The model file names no subsystems; reactions are grouped by the subsystem or pathway that their identifiers have in BiGG, VMH, KEGG or MetaCyc, so a group may be only a fragment of its pathway.

- 3-hydroxy-geranyl diphsophate + Isopentenyl diphosphate => 3-hydroxy-farnesyl diphosphate + Diphosphate in the cytoplasm. GRTT2, encoded by NEQG_01474-t26_1-p1.
- 3-hydroxy-farnesyl diphosphate + Isopentenyl diphosphate => 3-hydroxy-geranylgeranyl diphosphate + Diphosphate in the cytoplasm. FRTT2, encoded by NEQG_01474-t26_1-p1.
- 2,3-O-phytanyl-sn-glycero-1-phospho-myo-inositol + UDP-N-acetyl-D-glucosamine => N-Acetyl-D-glucosaminyl archaetidylinositol + H+ + UDP in the cytoplasm. AGAIAGT, encoded by NEQG_00242-t26_1-p1.
- CTP + H+ + 0.02 Phosphatidate (Saureus) => 0.02 CDPdiacylglycerol (Saureus) + Diphosphate in the cytoplasm. CDP-Diacylglycerol synthetase (Saureus), encoded by NEQG_02396-t26_1-p1.

Genes: NEQG_01474-t26_1-p1, NEQG_00242-t26_1-p1, NEQG_02396-t26_1-p1

Subsystem: Lipid & Cell Wall Metabolism